Apolipoprotein A-I (gene APOA1, UniProt P02647, HMDBP01620, locus 11q23-q24); also called Apo-AI, ApoA-I, Apolipoprotein A-I(1-242), Apolipoprotein A1 (part 3 of 36)

Organism: Homo sapiens

Associated metabolites
TG(14:0/O-18:0/16:1(9Z)) (PMID 22576368); TG(14:0/O-18:0/18:1(11Z)) (PMID 22576368); TG(14:0/O-18:0/18:1(9Z)) (PMID 22576368); TG(14:0/O-18:0/20:1(11Z)) (PMID 22576368); TG(14:0/O-18:0/20:3(5Z,8Z,11Z)) (PMID 22576368); TG(14:0/O-18:0/22:1(13Z)) (PMID 22576368); TG(14:0/O-18:0/24:1(15Z)) (PMID 22576368); TG(14:0/O-18:0/18:2(9Z,12Z)) (PMID 22576368); TG(14:0/O-18:0/18:3(6Z,9Z,12Z)) (PMID 22576368); TG(14:0/O-18:0/20:2n6) (PMID 22576368); TG(14:0/O-18:0/20:3n6) (PMID 22576368); TG(14:0/O-18:0/20:4(5Z,8Z,11Z,14Z)) (PMID 22576368); TG(14:0/O-18:0/22:2(13Z,16Z)) (PMID 22576368); TG(14:0/O-18:0/22:4(7Z,10Z,13Z,16Z)) (PMID 22576368); TG(14:0/O-18:0/22:5(4Z,7Z,10Z,13Z,16Z)) (PMID 22576368); TG(14:0/O-18:0/18:3(9Z,12Z,15Z)) (PMID 22576368); TG(14:0/O-18:0/18:4(6Z,9Z,12Z,15Z)) (PMID 22576368); TG(14:0/O-18:0/20:4(8Z,11Z,14Z,17Z)) (PMID 22576368); TG(14:0/O-18:0/20:5(5Z,8Z,11Z,14Z,17Z)) (PMID 22576368); TG(14:0/O-18:0/22:5(7Z,10Z,13Z,16Z,19Z)) (PMID 22576368); TG(14:0/O-18:0/22:6(4Z,7Z,10Z,13Z,16Z,19Z)) (PMID 22576368); TG(15:0/14:0/15:0) (PMID 22576368); TG(15:0/14:0/16:0) (PMID 22576368); TG(15:0/14:0/18:0) (PMID 22576368); TG(15:0/14:0/20:0) (PMID 22576368); TG(15:0/14:0/22:0) (PMID 22576368); TG(15:0/14:0/24:0) (PMID 22576368); TG(15:0/14:0/14:1(9Z)) (PMID 22576368); TG(15:0/14:0/16:1(9Z)) (PMID 22576368); TG(15:0/14:0/18:1(11Z)) (PMID 22576368); TG(15:0/14:0/18:1(9Z)) (PMID 22576368); TG(15:0/14:0/20:1(11Z)) (PMID 22576368); TG(15:0/14:0/20:3(5Z,8Z,11Z)) (PMID 22576368); TG(15:0/14:0/22:1(13Z)) (PMID 22576368); TG(15:0/14:0/24:1(15Z)) (PMID 22576368); TG(15:0/14:0/18:2(9Z,12Z)) (PMID 22576368); TG(15:0/14:0/18:3(6Z,9Z,12Z)) (PMID 22576368); TG(15:0/14:0/20:2n6) (PMID 22576368); TG(15:0/14:0/20:3n6) (PMID 22576368); TG(15:0/14:0/20:4(5Z,8Z,11Z,14Z)) (PMID 22576368); TG(15:0/14:0/22:2(13Z,16Z)) (PMID 22576368); TG(15:0/14:0/22:4(7Z,10Z,13Z,16Z)) (PMID 22576368); TG(15:0/14:0/22:5(4Z,7Z,10Z,13Z,16Z)) (PMID 22576368); TG(15:0/14:0/18:3(9Z,12Z,15Z)) (PMID 22576368); TG(15:0/14:0/18:4(6Z,9Z,12Z,15Z)) (PMID 22576368); TG(15:0/14:0/20:4(8Z,11Z,14Z,17Z)) (PMID 22576368); TG(15:0/14:0/20:5(5Z,8Z,11Z,14Z,17Z)) (PMID 22576368); TG(15:0/14:0/22:5(7Z,10Z,13Z,16Z,19Z)) (PMID 22576368); TG(15:0/14:0/22:6(4Z,7Z,10Z,13Z,16Z,19Z)) (PMID 22576368); TG(15:0/14:0/O-18:0) (PMID 22576368); TG(15:0/15:0/15:0) (PMID 22576368); TG(15:0/15:0/16:0) (PMID 22576368); TG(15:0/15:0/18:0) (PMID 22576368); TG(15:0/15:0/20:0) (PMID 22576368); TG(15:0/15:0/22:0) (PMID 22576368); TG(15:0/15:0/24:0) (PMID 22576368); TG(15:0/15:0/14:1(9Z)) (PMID 22576368); TG(15:0/15:0/16:1(9Z)) (PMID 22576368); TG(15:0/15:0/18:1(11Z)) (PMID 22576368); TG(15:0/15:0/18:1(9Z)) (PMID 22576368); TG(15:0/15:0/20:1(11Z)) (PMID 22576368); TG(15:0/15:0/20:3(5Z,8Z,11Z)) (PMID 22576368); TG(15:0/15:0/22:1(13Z)) (PMID 22576368); TG(15:0/15:0/24:1(15Z)) (PMID 22576368); TG(15:0/15:0/18:2(9Z,12Z)) (PMID 22576368); TG(15:0/15:0/18:3(6Z,9Z,12Z)) (PMID 22576368); TG(15:0/15:0/20:2n6) (PMID 22576368); TG(15:0/15:0/20:3n6) (PMID 22576368); TG(15:0/15:0/20:4(5Z,8Z,11Z,14Z)) (PMID 22576368); TG(15:0/15:0/22:2(13Z,16Z)) (PMID 22576368); TG(15:0/15:0/22:4(7Z,10Z,13Z,16Z)) (PMID 22576368); TG(15:0/15:0/22:5(4Z,7Z,10Z,13Z,16Z)) (PMID 22576368); TG(15:0/15:0/18:3(9Z,12Z,15Z)) (PMID 22576368); TG(15:0/15:0/18:4(6Z,9Z,12Z,15Z)) (PMID 22576368); TG(15:0/15:0/20:4(8Z,11Z,14Z,17Z)) (PMID 22576368); TG(15:0/15:0/20:5(5Z,8Z,11Z,14Z,17Z)) (PMID 22576368); TG(15:0/15:0/22:5(7Z,10Z,13Z,16Z,19Z)) (PMID 22576368); TG(15:0/15:0/22:6(4Z,7Z,10Z,13Z,16Z,19Z)) (PMID 22576368); TG(15:0/15:0/O-18:0) (PMID 22576368); TG(15:0/16:0/15:0) (PMID 22576368); TG(15:0/16:0/16:0) (PMID 22576368); TG(15:0/16:0/18:0) (PMID 22576368); TG(15:0/16:0/20:0) (PMID 22576368); TG(15:0/16:0/22:0) (PMID 22576368); TG(15:0/16:0/24:0) (PMID 22576368); TG(15:0/16:0/14:1(9Z)) (PMID 22576368); TG(15:0/16:0/16:1(9Z)) (PMID 22576368); TG(15:0/16:0/18:1(11Z)) (PMID 22576368); TG(15:0/16:0/18:1(9Z)) (PMID 22576368); TG(15:0/16:0/20:1(11Z)) (PMID 22576368); TG(15:0/16:0/20:3(5Z,8Z,11Z)) (PMID 22576368); TG(15:0/16:0/22:1(13Z)) (PMID 22576368); TG(15:0/16:0/24:1(15Z)) (PMID 22576368); TG(15:0/16:0/18:2(9Z,12Z)) (PMID 22576368); TG(15:0/16:0/18:3(6Z,9Z,12Z)) (PMID 22576368); TG(15:0/16:0/22:2(13Z,16Z)) (PMID 22576368); TG(15:0/16:0/22:4(7Z,10Z,13Z,16Z)) (PMID 22576368); TG(15:0/16:0/22:5(4Z,7Z,10Z,13Z,16Z)) (PMID 22576368); TG(15:0/16:0/18:3(9Z,12Z,15Z)) (PMID 22576368); TG(15:0/16:0/18:4(6Z,9Z,12Z,15Z)) (PMID 22576368); TG(15:0/16:0/20:4(8Z,11Z,14Z,17Z)) (PMID 22576368); TG(15:0/16:0/20:5(5Z,8Z,11Z,14Z,17Z)) (PMID 22576368); TG(15:0/16:0/22:5(7Z,10Z,13Z,16Z,19Z)) (PMID 22576368); TG(15:0/16:0/22:6(4Z,7Z,10Z,13Z,16Z,19Z)) (PMID 22576368); TG(15:0/16:0/O-18:0) (PMID 22576368); TG(15:0/18:0/15:0) (PMID 22576368); TG(15:0/18:0/16:0) (PMID 22576368); TG(15:0/18:0/18:0) (PMID 22576368); TG(15:0/18:0/20:0) (PMID 22576368); TG(15:0/18:0/22:0) (PMID 22576368); TG(15:0/18:0/24:0) (PMID 22576368); TG(15:0/18:0/14:1(9Z)) (PMID 22576368); TG(15:0/18:0/16:1(9Z)) (PMID 22576368); TG(15:0/18:0/18:1(11Z)) (PMID 22576368); TG(15:0/18:0/18:1(9Z)) (PMID 22576368); TG(15:0/18:0/20:1(11Z)) (PMID 22576368); TG(15:0/18:0/20:3(5Z,8Z,11Z)) (PMID 22576368); TG(15:0/18:0/22:1(13Z)) (PMID 22576368); TG(15:0/18:0/24:1(15Z)) (PMID 22576368); TG(15:0/18:0/18:3(6Z,9Z,12Z)) (PMID 22576368); TG(15:0/18:0/20:2n6) (PMID 22576368); TG(15:0/18:0/20:3n6) (PMID 22576368); TG(15:0/18:0/20:4(5Z,8Z,11Z,14Z)) (PMID 22576368); TG(15:0/18:0/22:2(13Z,16Z)) (PMID 22576368); TG(15:0/18:0/22:4(7Z,10Z,13Z,16Z)) (PMID 22576368); TG(15:0/18:0/22:5(4Z,7Z,10Z,13Z,16Z)) (PMID 22576368); TG(15:0/18:0/18:4(6Z,9Z,12Z,15Z)) (PMID 22576368); TG(15:0/18:0/20:4(8Z,11Z,14Z,17Z)) (PMID 22576368); TG(15:0/18:0/20:5(5Z,8Z,11Z,14Z,17Z)) (PMID 22576368); TG(15:0/18:0/22:5(7Z,10Z,13Z,16Z,19Z)) (PMID 22576368); TG(15:0/18:0/22:6(4Z,7Z,10Z,13Z,16Z,19Z)) (PMID 22576368); TG(15:0/18:0/O-18:0) (PMID 22576368); TG(15:0/20:0/15:0) (PMID 22576368); TG(15:0/20:0/16:0) (PMID 22576368); TG(15:0/20:0/18:0) (PMID 22576368); TG(15:0/20:0/20:0) (PMID 22576368); TG(15:0/20:0/22:0) (PMID 22576368); TG(15:0/20:0/24:0) (PMID 22576368); TG(15:0/20:0/16:1(9Z)) (PMID 22576368); TG(15:0/20:0/18:1(11Z)) (PMID 22576368); TG(15:0/20:0/18:1(9Z)) (PMID 22576368); TG(15:0/20:0/20:1(11Z)) (PMID 22576368); TG(15:0/20:0/20:3(5Z,8Z,11Z)) (PMID 22576368); TG(15:0/20:0/22:1(13Z)) (PMID 22576368); TG(15:0/20:0/24:1(15Z)) (PMID 22576368); TG(15:0/20:0/18:2(9Z,12Z)) (PMID 22576368); TG(15:0/20:0/18:3(6Z,9Z,12Z)) (PMID 22576368); TG(15:0/20:0/20:2n6) (PMID 22576368); TG(15:0/20:0/20:3n6) (PMID 22576368); TG(15:0/20:0/20:4(5Z,8Z,11Z,14Z)) (PMID 22576368); TG(15:0/20:0/22:2(13Z,16Z)) (PMID 22576368); TG(15:0/20:0/22:4(7Z,10Z,13Z,16Z)) (PMID 22576368); TG(15:0/20:0/22:5(4Z,7Z,10Z,13Z,16Z)) (PMID 22576368); TG(15:0/20:0/18:3(9Z,12Z,15Z)) (PMID 22576368); TG(15:0/20:0/18:4(6Z,9Z,12Z,15Z)) (PMID 22576368); TG(15:0/20:0/20:4(8Z,11Z,14Z,17Z)) (PMID 22576368); TG(15:0/20:0/20:5(5Z,8Z,11Z,14Z,17Z)) (PMID 22576368); TG(15:0/20:0/22:5(7Z,10Z,13Z,16Z,19Z)) (PMID 22576368); TG(15:0/20:0/22:6(4Z,7Z,10Z,13Z,16Z,19Z)) (PMID 22576368); TG(15:0/20:0/O-18:0) (PMID 22576368); TG(15:0/22:0/15:0) (PMID 22576368); TG(15:0/22:0/16:0) (PMID 22576368); TG(15:0/22:0/18:0) (PMID 22576368); TG(15:0/22:0/20:0) (PMID 22576368); TG(15:0/22:0/22:0) (PMID 22576368); TG(15:0/22:0/24:0) (PMID 22576368); TG(15:0/22:0/14:1(9Z)) (PMID 22576368); TG(15:0/22:0/16:1(9Z)) (PMID 22576368); TG(15:0/22:0/18:1(11Z)) (PMID 22576368); TG(15:0/22:0/18:1(9Z)) (PMID 22576368); TG(15:0/22:0/20:1(11Z)) (PMID 22576368); TG(15:0/22:0/20:3(5Z,8Z,11Z)) (PMID 22576368); TG(15:0/22:0/22:1(13Z)) (PMID 22576368); TG(15:0/22:0/24:1(15Z)) (PMID 22576368); TG(15:0/22:0/18:2(9Z,12Z)) (PMID 22576368); TG(15:0/22:0/18:3(6Z,9Z,12Z)) (PMID 22576368); TG(15:0/22:0/20:2n6) (PMID 22576368); TG(15:0/22:0/20:3n6) (PMID 22576368); TG(15:0/22:0/20:4(5Z,8Z,11Z,14Z)) (PMID 22576368); TG(15:0/22:0/22:2(13Z,16Z)) (PMID 22576368); TG(15:0/22:0/22:4(7Z,10Z,13Z,16Z)) (PMID 22576368); TG(15:0/22:0/22:5(4Z,7Z,10Z,13Z,16Z)) (PMID 22576368); TG(15:0/22:0/18:3(9Z,12Z,15Z)) (PMID 22576368); TG(15:0/22:0/18:4(6Z,9Z,12Z,15Z)) (PMID 22576368); TG(15:0/22:0/20:4(8Z,11Z,14Z,17Z)) (PMID 22576368); TG(15:0/22:0/20:5(5Z,8Z,11Z,14Z,17Z)) (PMID 22576368); TG(15:0/22:0/22:5(7Z,10Z,13Z,16Z,19Z)) (PMID 22576368); TG(15:0/22:0/22:6(4Z,7Z,10Z,13Z,16Z,19Z)) (PMID 22576368); TG(15:0/22:0/O-18:0) (PMID 22576368); TG(15:0/24:0/15:0) (PMID 22576368); TG(15:0/24:0/16:0) (PMID 22576368); TG(15:0/24:0/18:0) (PMID 22576368); TG(15:0/24:0/20:0) (PMID 22576368); TG(15:0/24:0/22:0) (PMID 22576368); TG(15:0/24:0/24:0) (PMID 22576368); TG(15:0/24:0/14:1(9Z)) (PMID 22576368); TG(15:0/24:0/16:1(9Z)) (PMID 22576368); TG(15:0/24:0/18:1(11Z)) (PMID 22576368); TG(15:0/24:0/18:1(9Z)) (PMID 22576368); TG(15:0/24:0/20:1(11Z)) (PMID 22576368); TG(15:0/24:0/20:3(5Z,8Z,11Z)) (PMID 22576368); TG(15:0/24:0/22:1(13Z)) (PMID 22576368); TG(15:0/24:0/24:1(15Z)) (PMID 22576368); TG(15:0/24:0/18:2(9Z,12Z)) (PMID 22576368); TG(15:0/24:0/18:3(6Z,9Z,12Z)) (PMID 22576368); TG(15:0/24:0/20:2n6) (PMID 22576368); TG(15:0/24:0/20:3n6) (PMID 22576368); TG(15:0/24:0/20:4(5Z,8Z,11Z,14Z)) (PMID 22576368); TG(15:0/24:0/22:2(13Z,16Z)) (PMID 22576368); TG(15:0/24:0/22:4(7Z,10Z,13Z,16Z)) (PMID 22576368); TG(15:0/24:0/22:5(4Z,7Z,10Z,13Z,16Z)) (PMID 22576368); TG(15:0/24:0/18:3(9Z,12Z,15Z)) (PMID 22576368); TG(15:0/24:0/18:4(6Z,9Z,12Z,15Z)) (PMID 22576368); TG(15:0/24:0/20:4(8Z,11Z,14Z,17Z)) (PMID 22576368); TG(15:0/24:0/20:5(5Z,8Z,11Z,14Z,17Z)) (PMID 22576368); TG(15:0/24:0/22:5(7Z,10Z,13Z,16Z,19Z)) (PMID 22576368); TG(15:0/24:0/22:6(4Z,7Z,10Z,13Z,16Z,19Z)) (PMID 22576368); TG(15:0/24:0/O-18:0) (PMID 22576368); TG(15:0/14:1(9Z)/15:0) (PMID 22576368); TG(15:0/14:1(9Z)/16:0) (PMID 22576368); TG(15:0/14:1(9Z)/18:0) (PMID 22576368); TG(15:0/14:1(9Z)/20:0) (PMID 22576368); TG(15:0/14:1(9Z)/22:0) (PMID 22576368); TG(15:0/14:1(9Z)/24:0) (PMID 22576368); TG(15:0/14:1(9Z)/14:1(9Z)) (PMID 22576368); TG(15:0/14:1(9Z)/16:1(9Z)) (PMID 22576368); TG(15:0/14:1(9Z)/18:1(11Z)) (PMID 22576368); TG(15:0/14:1(9Z)/18:1(9Z)) (PMID 22576368); TG(15:0/14:1(9Z)/20:1(11Z)) (PMID 22576368); TG(15:0/14:1(9Z)/20:3(5Z,8Z,11Z)) (PMID 22576368); TG(15:0/14:1(9Z)/22:1(13Z)) (PMID 22576368); TG(15:0/14:1(9Z)/24:1(15Z)) (PMID 22576368); TG(15:0/14:1(9Z)/18:2(9Z,12Z)) (PMID 22576368); TG(15:0/14:1(9Z)/18:3(6Z,9Z,12Z)) (PMID 22576368); TG(15:0/14:1(9Z)/20:2n6) (PMID 22576368); TG(15:0/14:1(9Z)/20:3n6) (PMID 22576368); TG(15:0/14:1(9Z)/20:4(5Z,8Z,11Z,14Z)) (PMID 22576368); TG(15:0/14:1(9Z)/22:2(13Z,16Z)) (PMID 22576368); TG(15:0/14:1(9Z)/22:4(7Z,10Z,13Z,16Z)) (PMID 22576368); TG(15:0/14:1(9Z)/22:5(4Z,7Z,10Z,13Z,16Z)) (PMID 22576368); TG(15:0/14:1(9Z)/18:3(9Z,12Z,15Z)) (PMID 22576368); TG(15:0/14:1(9Z)/18:4(6Z,9Z,12Z,15Z)) (PMID 22576368); TG(15:0/14:1(9Z)/20:4(8Z,11Z,14Z,17Z)) (PMID 22576368); TG(15:0/14:1(9Z)/20:5(5Z,8Z,11Z,14Z,17Z)) (PMID 22576368); TG(15:0/14:1(9Z)/22:5(7Z,10Z,13Z,16Z,19Z)) (PMID 22576368); TG(15:0/14:1(9Z)/22:6(4Z,7Z,10Z,13Z,16Z,19Z)) (PMID 22576368); TG(15:0/14:1(9Z)/O-18:0) (PMID 22576368); TG(15:0/16:1(9Z)/15:0) (PMID 22576368); TG(15:0/16:1(9Z)/16:0) (PMID 22576368); TG(15:0/16:1(9Z)/18:0) (PMID 22576368); TG(15:0/16:1(9Z)/20:0) (PMID 22576368); TG(15:0/16:1(9Z)/22:0) (PMID 22576368); TG(15:0/16:1(9Z)/24:0) (PMID 22576368); TG(15:0/16:1(9Z)/14:1(9Z)) (PMID 22576368); TG(15:0/16:1(9Z)/16:1(9Z)) (PMID 22576368); TG(15:0/16:1(9Z)/18:1(11Z)) (PMID 22576368); TG(15:0/16:1(9Z)/18:1(9Z)) (PMID 22576368); TG(15:0/16:1(9Z)/20:1(11Z)) (PMID 22576368); TG(15:0/16:1(9Z)/20:3(5Z,8Z,11Z)) (PMID 22576368); TG(15:0/16:1(9Z)/22:1(13Z)) (PMID 22576368); TG(15:0/16:1(9Z)/24:1(15Z)) (PMID 22576368); TG(15:0/16:1(9Z)/18:2(9Z,12Z)) (PMID 22576368); TG(15:0/16:1(9Z)/18:3(6Z,9Z,12Z)) (PMID 22576368); TG(15:0/16:1(9Z)/20:2n6) (PMID 22576368); TG(15:0/16:1(9Z)/20:3n6) (PMID 22576368); TG(15:0/16:1(9Z)/20:4(5Z,8Z,11Z,14Z)) (PMID 22576368); TG(15:0/16:1(9Z)/22:2(13Z,16Z)) (PMID 22576368); TG(15:0/16:1(9Z)/22:4(7Z,10Z,13Z,16Z)) (PMID 22576368); TG(15:0/16:1(9Z)/22:5(4Z,7Z,10Z,13Z,16Z)) (PMID 22576368); TG(15:0/16:1(9Z)/18:3(9Z,12Z,15Z)) (PMID 22576368); TG(15:0/16:1(9Z)/18:4(6Z,9Z,12Z,15Z)) (PMID 22576368); TG(15:0/16:1(9Z)/20:4(8Z,11Z,14Z,17Z)) (PMID 22576368); TG(15:0/16:1(9Z)/20:5(5Z,8Z,11Z,14Z,17Z)) (PMID 22576368); TG(15:0/16:1(9Z)/22:5(7Z,10Z,13Z,16Z,19Z)) (PMID 22576368); TG(15:0/16:1(9Z)/22:6(4Z,7Z,10Z,13Z,16Z,19Z)) (PMID 22576368); TG(15:0/16:1(9Z)/O-18:0) (PMID 22576368); TG(15:0/18:1(11Z)/15:0) (PMID 22576368); TG(15:0/18:1(11Z)/16:0) (PMID 22576368); TG(15:0/18:1(11Z)/18:0) (PMID 22576368); TG(15:0/18:1(11Z)/20:0) (PMID 22576368); TG(15:0/18:1(11Z)/22:0) (PMID 22576368); TG(15:0/18:1(11Z)/24:0) (PMID 22576368); TG(15:0/18:1(11Z)/14:1(9Z)) (PMID 22576368); TG(15:0/18:1(11Z)/16:1(9Z)) (PMID 22576368); TG(15:0/18:1(11Z)/18:1(11Z)) (PMID 22576368); TG(15:0/18:1(11Z)/18:1(9Z)) (PMID 22576368); TG(15:0/18:1(11Z)/20:1(11Z)) (PMID 22576368); TG(15:0/18:1(11Z)/20:3(5Z,8Z,11Z)) (PMID 22576368); TG(15:0/18:1(11Z)/22:1(13Z)) (PMID 22576368); TG(15:0/18:1(11Z)/24:1(15Z)) (PMID 22576368); TG(15:0/18:1(11Z)/18:2(9Z,12Z)) (PMID 22576368); TG(15:0/18:1(11Z)/18:3(6Z,9Z,12Z)) (PMID 22576368); TG(15:0/18:1(11Z)/20:2n6) (PMID 22576368); TG(15:0/18:1(11Z)/20:3n6) (PMID 22576368); TG(15:0/18:1(11Z)/20:4(5Z,8Z,11Z,14Z)) (PMID 22576368); TG(15:0/18:1(11Z)/22:2(13Z,16Z)) (PMID 22576368); TG(15:0/18:1(11Z)/22:4(7Z,10Z,13Z,16Z)) (PMID 22576368); TG(15:0/18:1(11Z)/22:5(4Z,7Z,10Z,13Z,16Z)) (PMID 22576368); TG(15:0/18:1(11Z)/18:3(9Z,12Z,15Z)) (PMID 22576368); TG(15:0/18:1(11Z)/18:4(6Z,9Z,12Z,15Z)) (PMID 22576368); TG(15:0/18:1(11Z)/20:4(8Z,11Z,14Z,17Z)) (PMID 22576368); TG(15:0/18:1(11Z)/20:5(5Z,8Z,11Z,14Z,17Z)) (PMID 22576368); TG(15:0/18:1(11Z)/22:5(7Z,10Z,13Z,16Z,19Z)) (PMID 22576368); TG(15:0/18:1(11Z)/22:6(4Z,7Z,10Z,13Z,16Z,19Z)) (PMID 22576368); TG(15:0/18:1(11Z)/O-18:0) (PMID 22576368); TG(15:0/18:1(9Z)/15:0) (PMID 22576368); TG(15:0/18:1(9Z)/18:0) (PMID 22576368); TG(15:0/18:1(9Z)/20:0) (PMID 22576368); TG(15:0/18:1(9Z)/22:0) (PMID 22576368); TG(15:0/18:1(9Z)/24:0) (PMID 22576368); TG(15:0/18:1(9Z)/14:1(9Z)) (PMID 22576368); TG(15:0/18:1(9Z)/18:1(11Z)) (PMID 22576368); TG(15:0/18:1(9Z)/20:1(11Z)) (PMID 22576368); TG(15:0/18:1(9Z)/20:3(5Z,8Z,11Z)) (PMID 22576368); TG(15:0/18:1(9Z)/22:1(13Z)) (PMID 22576368); TG(15:0/18:1(9Z)/24:1(15Z)) (PMID 22576368); TG(15:0/18:1(9Z)/18:3(6Z,9Z,12Z)) (PMID 22576368); TG(15:0/18:1(9Z)/20:2n6) (PMID 22576368); TG(15:0/18:1(9Z)/20:3n6) (PMID 22576368); TG(15:0/18:1(9Z)/20:4(5Z,8Z,11Z,14Z)) (PMID 22576368); TG(15:0/18:1(9Z)/22:2(13Z,16Z)) (PMID 22576368); TG(15:0/18:1(9Z)/22:4(7Z,10Z,13Z,16Z)) (PMID 22576368); TG(15:0/18:1(9Z)/22:5(4Z,7Z,10Z,13Z,16Z)) (PMID 22576368); TG(15:0/18:1(9Z)/18:4(6Z,9Z,12Z,15Z)) (PMID 22576368); TG(15:0/18:1(9Z)/20:4(8Z,11Z,14Z,17Z)) (PMID 22576368); TG(15:0/18:1(9Z)/20:5(5Z,8Z,11Z,14Z,17Z)) (PMID 22576368); TG(15:0/18:1(9Z)/22:5(7Z,10Z,13Z,16Z,19Z)) (PMID 22576368); TG(15:0/18:1(9Z)/22:6(4Z,7Z,10Z,13Z,16Z,19Z)) (PMID 22576368); TG(15:0/18:1(9Z)/O-18:0) (PMID 22576368); TG(15:0/20:1(11Z)/15:0) (PMID 22576368); TG(15:0/20:1(11Z)/16:0) (PMID 22576368); TG(15:0/20:1(11Z)/18:0) (PMID 22576368); TG(15:0/20:1(11Z)/20:0) (PMID 22576368); TG(15:0/20:1(11Z)/22:0) (PMID 22576368); TG(15:0/20:1(11Z)/24:0) (PMID 22576368); TG(15:0/20:1(11Z)/14:1(9Z)) (PMID 22576368); TG(15:0/20:1(11Z)/16:1(9Z)) (PMID 22576368); TG(15:0/20:1(11Z)/18:1(11Z)) (PMID 22576368); TG(15:0/20:1(11Z)/18:1(9Z)) (PMID 22576368); TG(15:0/20:1(11Z)/20:1(11Z)) (PMID 22576368); TG(15:0/20:1(11Z)/20:3(5Z,8Z,11Z)) (PMID 22576368); TG(15:0/20:1(11Z)/22:1(13Z)) (PMID 22576368); TG(15:0/20:1(11Z)/24:1(15Z)) (PMID 22576368); TG(15:0/20:1(11Z)/18:2(9Z,12Z)) (PMID 22576368); TG(15:0/20:1(11Z)/18:3(6Z,9Z,12Z)) (PMID 22576368); TG(15:0/20:1(11Z)/20:2n6) (PMID 22576368); TG(15:0/20:1(11Z)/20:3n6) (PMID 22576368); TG(15:0/20:1(11Z)/20:4(5Z,8Z,11Z,14Z)) (PMID 22576368); TG(15:0/20:1(11Z)/22:2(13Z,16Z)) (PMID 22576368); TG(15:0/20:1(11Z)/22:4(7Z,10Z,13Z,16Z)) (PMID 22576368); TG(15:0/20:1(11Z)/22:5(4Z,7Z,10Z,13Z,16Z)) (PMID 22576368); TG(15:0/20:1(11Z)/18:3(9Z,12Z,15Z)) (PMID 22576368); TG(15:0/20:1(11Z)/18:4(6Z,9Z,12Z,15Z)) (PMID 22576368); TG(15:0/20:1(11Z)/20:4(8Z,11Z,14Z,17Z)) (PMID 22576368); TG(15:0/20:1(11Z)/20:5(5Z,8Z,11Z,14Z,17Z)) (PMID 22576368); TG(15:0/20:1(11Z)/22:5(7Z,10Z,13Z,16Z,19Z)) (PMID 22576368); TG(15:0/20:1(11Z)/22:6(4Z,7Z,10Z,13Z,16Z,19Z)) (PMID 22576368); TG(15:0/20:1(11Z)/O-18:0) (PMID 22576368); TG(15:0/20:3(5Z,8Z,11Z)/15:0) (PMID 22576368); TG(15:0/20:3(5Z,8Z,11Z)/16:0) (PMID 22576368); TG(15:0/20:3(5Z,8Z,11Z)/18:0) (PMID 22576368); TG(15:0/20:3(5Z,8Z,11Z)/20:0) (PMID 22576368); TG(15:0/20:3(5Z,8Z,11Z)/22:0) (PMID 22576368); TG(15:0/20:3(5Z,8Z,11Z)/24:0) (PMID 22576368); TG(15:0/20:3(5Z,8Z,11Z)/14:1(9Z)) (PMID 22576368); TG(15:0/20:3(5Z,8Z,11Z)/16:1(9Z)) (PMID 22576368); TG(15:0/20:3(5Z,8Z,11Z)/18:1(11Z)) (PMID 22576368); TG(15:0/20:3(5Z,8Z,11Z)/18:1(9Z)) (PMID 22576368); TG(15:0/20:3(5Z,8Z,11Z)/20:1(11Z)) (PMID 22576368); TG(15:0/20:3(5Z,8Z,11Z)/20:3(5Z,8Z,11Z)) (PMID 22576368); TG(15:0/20:3(5Z,8Z,11Z)/22:1(13Z)) (PMID 22576368); TG(15:0/20:3(5Z,8Z,11Z)/24:1(15Z)) (PMID 22576368); TG(15:0/20:3(5Z,8Z,11Z)/18:2(9Z,12Z)) (PMID 22576368); TG(15:0/20:3(5Z,8Z,11Z)/18:3(6Z,9Z,12Z)) (PMID 22576368); TG(15:0/20:3(5Z,8Z,11Z)/20:2n6) (PMID 22576368); TG(15:0/20:3(5Z,8Z,11Z)/20:3n6) (PMID 22576368); TG(15:0/20:3(5Z,8Z,11Z)/20:4(5Z,8Z,11Z,14Z)) (PMID 22576368); TG(15:0/20:3(5Z,8Z,11Z)/22:2(13Z,16Z)) (PMID 22576368); TG(15:0/20:3(5Z,8Z,11Z)/22:4(7Z,10Z,13Z,16Z)) (PMID 22576368); TG(15:0/20:3(5Z,8Z,11Z)/22:5(4Z,7Z,10Z,13Z,16Z)) (PMID 22576368); TG(15:0/20:3(5Z,8Z,11Z)/18:3(9Z,12Z,15Z)) (PMID 22576368); TG(15:0/20:3(5Z,8Z,11Z)/18:4(6Z,9Z,12Z,15Z)) (PMID 22576368); TG(15:0/20:3(5Z,8Z,11Z)/20:4(8Z,11Z,14Z,17Z)) (PMID 22576368); TG(15:0/20:3(5Z,8Z,11Z)/20:5(5Z,8Z,11Z,14Z,17Z)) (PMID 22576368); TG(15:0/20:3(5Z,8Z,11Z)/22:5(7Z,10Z,13Z,16Z,19Z)) (PMID 22576368); TG(15:0/20:3(5Z,8Z,11Z)/22:6(4Z,7Z,10Z,13Z,16Z,19Z)) (PMID 22576368); TG(15:0/20:3(5Z,8Z,11Z)/O-18:0) (PMID 22576368); TG(15:0/22:1(13Z)/15:0) (PMID 22576368); TG(15:0/22:1(13Z)/16:0) (PMID 22576368); TG(15:0/22:1(13Z)/18:0) (PMID 22576368); TG(15:0/22:1(13Z)/20:0) (PMID 22576368); TG(15:0/22:1(13Z)/22:0) (PMID 22576368); TG(15:0/22:1(13Z)/24:0) (PMID 22576368); TG(15:0/22:1(13Z)/14:1(9Z)) (PMID 22576368); TG(15:0/22:1(13Z)/16:1(9Z)) (PMID 22576368); TG(15:0/22:1(13Z)/18:1(11Z)) (PMID 22576368); TG(15:0/22:1(13Z)/18:1(9Z)) (PMID 22576368); TG(15:0/22:1(13Z)/20:1(11Z)) (PMID 22576368); TG(15:0/22:1(13Z)/20:3(5Z,8Z,11Z)) (PMID 22576368); TG(15:0/22:1(13Z)/22:1(13Z)) (PMID 22576368); TG(15:0/22:1(13Z)/24:1(15Z)) (PMID 22576368); TG(15:0/22:1(13Z)/18:2(9Z,12Z)) (PMID 22576368); TG(15:0/22:1(13Z)/18:3(6Z,9Z,12Z)) (PMID 22576368); TG(15:0/22:1(13Z)/20:2n6) (PMID 22576368); TG(15:0/22:1(13Z)/20:3n6) (PMID 22576368); TG(15:0/22:1(13Z)/20:4(5Z,8Z,11Z,14Z)) (PMID 22576368); TG(15:0/22:1(13Z)/22:2(13Z,16Z)) (PMID 22576368); TG(15:0/22:1(13Z)/22:4(7Z,10Z,13Z,16Z)) (PMID 22576368); TG(15:0/22:1(13Z)/22:5(4Z,7Z,10Z,13Z,16Z)) (PMID 22576368); TG(15:0/22:1(13Z)/18:3(9Z,12Z,15Z)) (PMID 22576368); TG(15:0/22:1(13Z)/18:4(6Z,9Z,12Z,15Z)) (PMID 22576368); TG(15:0/22:1(13Z)/20:4(8Z,11Z,14Z,17Z)) (PMID 22576368); TG(15:0/22:1(13Z)/20:5(5Z,8Z,11Z,14Z,17Z)) (PMID 22576368); TG(15:0/22:1(13Z)/22:5(7Z,10Z,13Z,16Z,19Z)) (PMID 22576368); TG(15:0/22:1(13Z)/22:6(4Z,7Z,10Z,13Z,16Z,19Z)) (PMID 22576368); TG(15:0/22:1(13Z)/O-18:0) (PMID 22576368); TG(15:0/24:1(15Z)/15:0) (PMID 22576368); TG(15:0/24:1(15Z)/16:0) (PMID 22576368); TG(15:0/24:1(15Z)/18:0) (PMID 22576368); TG(15:0/24:1(15Z)/20:0) (PMID 22576368); TG(15:0/24:1(15Z)/22:0) (PMID 22576368); TG(15:0/24:1(15Z)/24:0) (PMID 22576368); TG(15:0/24:1(15Z)/14:1(9Z)) (PMID 22576368); TG(15:0/24:1(15Z)/16:1(9Z)) (PMID 22576368); TG(15:0/24:1(15Z)/18:1(11Z)) (PMID 22576368); TG(15:0/24:1(15Z)/18:1(9Z)) (PMID 22576368); TG(15:0/24:1(15Z)/20:1(11Z)) (PMID 22576368); TG(15:0/24:1(15Z)/20:3(5Z,8Z,11Z)) (PMID 22576368); TG(15:0/24:1(15Z)/22:1(13Z)) (PMID 22576368); TG(15:0/24:1(15Z)/24:1(15Z)) (PMID 22576368); TG(15:0/24:1(15Z)/18:2(9Z,12Z)) (PMID 22576368); TG(15:0/24:1(15Z)/18:3(6Z,9Z,12Z)) (PMID 22576368); TG(15:0/24:1(15Z)/20:2n6) (PMID 22576368); TG(15:0/24:1(15Z)/20:3n6) (PMID 22576368); TG(15:0/24:1(15Z)/20:4(5Z,8Z,11Z,14Z)) (PMID 22576368); TG(15:0/24:1(15Z)/22:2(13Z,16Z)) (PMID 22576368); TG(15:0/24:1(15Z)/22:4(7Z,10Z,13Z,16Z)) (PMID 22576368); TG(15:0/24:1(15Z)/22:5(4Z,7Z,10Z,13Z,16Z)) (PMID 22576368); TG(15:0/24:1(15Z)/18:3(9Z,12Z,15Z)) (PMID 22576368); TG(15:0/24:1(15Z)/18:4(6Z,9Z,12Z,15Z)) (PMID 22576368); TG(15:0/24:1(15Z)/20:4(8Z,11Z,14Z,17Z)) (PMID 22576368); TG(15:0/24:1(15Z)/20:5(5Z,8Z,11Z,14Z,17Z)) (PMID 22576368); TG(15:0/24:1(15Z)/22:5(7Z,10Z,13Z,16Z,19Z)) (PMID 22576368); TG(15:0/24:1(15Z)/22:6(4Z,7Z,10Z,13Z,16Z,19Z)) (PMID 22576368); TG(15:0/24:1(15Z)/O-18:0) (PMID 22576368); TG(15:0/18:2(9Z,12Z)/15:0) (PMID 22576368); TG(15:0/18:2(9Z,12Z)/18:0) (PMID 22576368); TG(15:0/18:2(9Z,12Z)/20:0) (PMID 22576368); TG(15:0/18:2(9Z,12Z)/22:0) (PMID 22576368); TG(15:0/18:2(9Z,12Z)/24:0) (PMID 22576368); TG(15:0/18:2(9Z,12Z)/14:1(9Z)) (PMID 22576368); TG(15:0/18:2(9Z,12Z)/16:1(9Z)) (PMID 22576368); TG(15:0/18:2(9Z,12Z)/18:1(11Z)) (PMID 22576368); TG(15:0/18:2(9Z,12Z)/18:1(9Z)) (PMID 22576368); TG(15:0/18:2(9Z,12Z)/20:1(11Z)) (PMID 22576368); TG(15:0/18:2(9Z,12Z)/20:3(5Z,8Z,11Z)) (PMID 22576368); TG(15:0/18:2(9Z,12Z)/22:1(13Z)) (PMID 22576368); TG(15:0/18:2(9Z,12Z)/24:1(15Z)) (PMID 22576368); TG(15:0/18:2(9Z,12Z)/18:3(6Z,9Z,12Z)) (PMID 22576368); TG(15:0/18:2(9Z,12Z)/20:2n6) (PMID 22576368); TG(15:0/18:2(9Z,12Z)/20:3n6) (PMID 22576368); TG(15:0/18:2(9Z,12Z)/20:4(5Z,8Z,11Z,14Z)) (PMID 22576368); TG(15:0/18:2(9Z,12Z)/22:2(13Z,16Z)) (PMID 22576368); TG(15:0/18:2(9Z,12Z)/22:4(7Z,10Z,13Z,16Z)) (PMID 22576368); TG(15:0/18:2(9Z,12Z)/22:5(4Z,7Z,10Z,13Z,16Z)) (PMID 22576368); TG(15:0/18:2(9Z,12Z)/18:3(9Z,12Z,15Z)) (PMID 22576368); TG(15:0/18:2(9Z,12Z)/18:4(6Z,9Z,12Z,15Z)) (PMID 22576368); TG(15:0/18:2(9Z,12Z)/20:4(8Z,11Z,14Z,17Z)) (PMID 22576368); TG(15:0/18:2(9Z,12Z)/20:5(5Z,8Z,11Z,14Z,17Z)) (PMID 22576368); TG(15:0/18:2(9Z,12Z)/22:5(7Z,10Z,13Z,16Z,19Z)) (PMID 22576368); TG(15:0/18:2(9Z,12Z)/22:6(4Z,7Z,10Z,13Z,16Z,19Z)) (PMID 22576368); TG(15:0/18:2(9Z,12Z)/O-18:0) (PMID 22576368); TG(15:0/18:3(6Z,9Z,12Z)/15:0) (PMID 22576368); TG(15:0/18:3(6Z,9Z,12Z)/16:0) (PMID 22576368); TG(15:0/18:3(6Z,9Z,12Z)/18:0) (PMID 22576368); TG(15:0/18:3(6Z,9Z,12Z)/20:0) (PMID 22576368); TG(15:0/18:3(6Z,9Z,12Z)/22:0) (PMID 22576368); TG(15:0/18:3(6Z,9Z,12Z)/24:0) (PMID 22576368); TG(15:0/18:3(6Z,9Z,12Z)/14:1(9Z)) (PMID 22576368); TG(15:0/18:3(6Z,9Z,12Z)/16:1(9Z)) (PMID 22576368)